AGORA2 Ureaplasma parvum serovar 6 str ATCC 27818: Glycerophospholipid metabolism
Organism: Ureaplasma parvum serovar 6 str ATCC 27818
83 reactions and 16 genes.

reaction | equation | compartment | EC | gene rule | PMID
AIHPDCOATA: 14-methyl-hexa-decanoyl-ACP[acyl-carrier-protein] transferase | 14-methyl-hexa-decanoyl-ACP + CoA <=> acyl carrier protein + fa12coa,Anteiso-C17:0 CoA Anteisoheptadecanoyl-CoA | cytosol | 2.3.1.180 | - | -
2MBCOATA: 2-methylbutanoyl-CoA[acyl-carrier-protein] transferase | 2-methylbutanoyl-CoA(4-) + acyl carrier protein <=> 2-methylbutanoyl-ACP,2-methylbutyryl-ACP + CoA | cytosol | 2.3.1.180 | - | -
IHPDCOATA: 15-methyl-hexa-decanoyl-ACP[acyl-carrier-protein] transferase | 15-methyl-hexa-decanoyl-ACP + CoA <=> acyl carrier protein + fa11coa, Iso-C17:0 CoA Isoheptadecanoyl-CoA | cytosol | 2.3.1.180 | - | -
IVCOATA: 3-methylbutanoyl-CoA[acyl-carrier-protein] transferase | acyl carrier protein + Isovaleryl-CoA <=> 3-methylbutanoyl-ACP,isovaleryl-ACP + CoA | cytosol | 2.3.1.180 | - | -
ACOAAGPATI17: isoheptadecanoyl-1-acylglycerol-3-phosphate O-acyltransferase | 1-isoheptadecanoyl-sn-glycerol 3-phosphate (15-methyl-hexadecanoyl, iso-C17) + fa11coa, Iso-C17:0 CoA Isoheptadecanoyl-CoA => CoA + 1,2-diisoheptadecanoyl-sn-glycerol 3-phosphate (15-methyl-hexadecanoyl, iso-C17) | cytosol | 2.3.1.51 | WP_006688748.1 or UPA6_RS02075 | -
DASYNI17: isoheptadecanoyl-phosphatidate cytidylyltransferase | CTP + H+ + 1,2-diisoheptadecanoyl-sn-glycerol 3-phosphate (15-methyl-hexadecanoyl, iso-C17) => CDP-1,2-diisoheptadecanoylglycerol (15-methyl-hexadecanoyl, iso-C17) + Diphosphate | cytosol | 2.7.7.41 | WP_006688680.1 or UPA6_RS01085 | -
PGSAI17: isoheptadecanoyl-CDPdiacylglycerolsn-glycerol-3-phosphate 3-phosphatidyltransferase | CDP-1,2-diisoheptadecanoylglycerol (15-methyl-hexadecanoyl, iso-C17) + Glycerol 3-phosphate => CMP + H+ + Phosphatidylglycerophosphate (15-methyl-hexadecanoyl, iso-C17) | cytosol | 2.7.8.5 | UPA6_RS01965 or WP_010891744.1 | -
PGPPI17: isoheptadecanoyl-Phosphatidylglycerophosphate phosphohydrolase | H2O + Phosphatidylglycerophosphate (15-methyl-hexadecanoyl, iso-C17) => Phosphatidylglycerol (15-methyl-hexadecanoyl, iso-C17) + phosphate | cytosol | 3.1.3.27 | - | -
CLPNSI17: isoheptadecanoyl-cardiolipin synthase | 2 Phosphatidylglycerol (15-methyl-hexadecanoyl, iso-C17) <=> cardiolipin (15-methyl-hexadecanoyl, iso-C17) + Glycerol | cytosol | 2.7.8.- | UPA6_RS00665 | -
CLPNS140: myristoyl-cardiolipin synthase | 2 Phosphatidylglycerol (ditetradecanoyl, n-C14:0) <=> cardiolipin (tetratetradecanoyl, n-C14:0) + Glycerol | cytosol | 2.7.8.- | UPA6_RS00665 | -
CLPNS160: palmitoyl-cardiolipin synthase | 2 Phosphatidylglycerol (dihexadecanoyl, n-C16:0) <=> cardiolipin (tetrahexadecanoyl, n-C16:0) + Glycerol | cytosol | 2.7.8.- | UPA6_RS00665 | -
CLPNS180: stearoyl-cardiolipin synthase | 2 Phosphatidylglycerol (dioctadecanoyl, n-C18:0) <=> cardiolipin (tetraoctadecanoyl, n-C18:0) + Glycerol | cytosol | 2.7.8.- | UPA6_RS00665 | -
CLPNSAI15: anteisopentadecanoyl-cardiolipin synthase | 2 Phosphatidylglycerol (12-methyl-tetradecanoyl, anteiso-C15) <=> cardiolipin (12-methyl-tetradecanoyl, anteiso-C15) + Glycerol | cytosol | 2.7.8.- | UPA6_RS00665 | -
CLPNSAI17: anteisoheptadecanoyl-cardiolipin synthase | 2 Phosphatidylglycerol (14-methyl-hexadecanoyl, anteiso-C17) <=> cardiolipin (14-methyl-hexadecanoyl, anteiso-C17) + Glycerol | cytosol | 2.7.8.- | UPA6_RS00665 | -
CLPNSI14: isotetradecanoyl-cardiolipin synthase | 2 Phosphatidylglycerol (12-methyltridecanoyl, iso-C14) <=> cardiolipin (12-methyl-tridecanoyl, iso-C14) + Glycerol | cytosol | 2.7.8.- | UPA6_RS00665 | -
CLPNSI15: isopentadecanoyl-cardiolipin synthase | 2 Phosphatidylglycerol (13-methyltetradecanoyl, iso-C15) <=> cardiolipin (13-methyl-tetradecanoyl, iso-C15) + Glycerol | cytosol | 2.7.8.- | UPA6_RS00665 | -
CLPNSI16: isohexadecanoyl-cardiolipin synthase | 2 Phosphatidylglycerol (14-methylpentadecanoyl, iso-C16) <=> cardiolipin (14-methyl-pentadecanoyl, iso-C16) + Glycerol | cytosol | 2.7.8.- | UPA6_RS00665 | -
PSSAI17: isoheptadecanoyl-CDPdiacylglycerol-serine O-phosphatidyltransferase | CDP-1,2-diisoheptadecanoylglycerol (15-methyl-hexadecanoyl, iso-C17) + L-serine => CMP + H+ + Phosphatidylserine (15-methyl-hexadecanoyl, iso-C17) | cytosol | 2.7.8.8 | - | -
PSDI17: isoheptadecanoyl-phosphatidylserine decarboxylase | H+ + Phosphatidylserine (15-methyl-hexadecanoyl, iso-C17) => CO2 + Phosphatidylethanolamine (15-methyl-hexadecanoyl, iso-C17) | cytosol | 4.1.1.65 | - | -
G3PATI17: isoheptadecanoyl-glycerol-3-phosphate O-acyltransferase | Glycerol 3-phosphate + fa11coa, Iso-C17:0 CoA Isoheptadecanoyl-CoA => 1-isoheptadecanoyl-sn-glycerol 3-phosphate (15-methyl-hexadecanoyl, iso-C17) + CoA | cytosol | 2.3.1.15 | WP_006688736.1 or (UPA6_RS01635 and UPA6_RS02835) | -
ACOAAGPATAI17: anteisoheptadecanoyl-1-acylglycerol-3-phosphate O-acyltransferase | 1-anteisoheptadecanoyl-sn-glycerol 3-phosphate (14-methyl-hexadecanoyl, anteiso-C17) + fa12coa,Anteiso-C17:0 CoA Anteisoheptadecanoyl-CoA => CoA + 1,2-dianteisoheptadecanoyl-sn-glycerol 3-phosphate (14-methyl-hexadecanoyl, anteiso-C17) | cytosol | 2.3.1.51 | UPA6_RS02075 or WP_006688748.1 | -
DASYNAI17: anteisoheptadecanoyl-phosphatidate cytidylyltransferase | CTP + H+ + 1,2-dianteisoheptadecanoyl-sn-glycerol 3-phosphate (14-methyl-hexadecanoyl, anteiso-C17) => CDP-1,2-dianteisoheptadecanoylglycerol (14-methyl-hexadecanoyl, anteiso-C17) + Diphosphate | cytosol | 2.7.7.41 | UPA6_RS01085 or WP_006688680.1 | -
PGSAAI17: anteisoheptadecanoyl-CDPdiacylglycerolsn-glycerol-3-phosphate 3-phosphatidyltransferase | CDP-1,2-dianteisoheptadecanoylglycerol (14-methyl-hexadecanoyl, anteiso-C17) + Glycerol 3-phosphate => CMP + H+ + Phosphatidylglycerophosphate (14-methyl-hexadecanoyl, anteiso-C17) | cytosol | 2.7.8.5 | WP_010891744.1 or UPA6_RS01965 | -
PGPPAI17: anteisoheptadecanoyl-Phosphatidylglycerophosphate phosphohydrolase | H2O + Phosphatidylglycerophosphate (14-methyl-hexadecanoyl, anteiso-C17) => Phosphatidylglycerol (14-methyl-hexadecanoyl, anteiso-C17) + phosphate | cytosol | 3.1.3.27 | - | -
PSSAAI17: anteisoheptadecanoyl-CDPdiacylglycerol-serine O-phosphatidyltransferase | CDP-1,2-dianteisoheptadecanoylglycerol (14-methyl-hexadecanoyl, anteiso-C17) + L-serine => CMP + H+ + Phosphatidylserine (14-methyl-hexadecanoyl, anteiso-C17) | cytosol | 2.7.8.8 | - | -
PSDAI17: anteisoheptadecanoyl-phosphatidylserine decarboxylase | H+ + Phosphatidylserine (14-methyl-hexadecanoyl, anteiso-C17) => CO2 + Phosphatidylethanolamine (14-methyl-hexadecanoyl, anteiso-C17) | cytosol | 4.1.1.65 | - | -
G3PATAI17: anteisoheptadecanoyl-glycerol-3-phosphate O-acyltransferase | fa12coa,Anteiso-C17:0 CoA Anteisoheptadecanoyl-CoA + Glycerol 3-phosphate => 1-anteisoheptadecanoyl-sn-glycerol 3-phosphate (14-methyl-hexadecanoyl, anteiso-C17) + CoA | cytosol | 2.3.1.15 | WP_006688736.1 or (UPA6_RS01635 and UPA6_RS02835) | -
CTPF6PT: CTP:D-fructose-6-phosphate 1-phosphotransferase | CTP + D-Fructose 6-phosphate <=> CDP + D-Fructose 1,6-bisphosphate + H+ | cytosol | - | UPA6_RS00145 | -
DABGGAH: 1,2-Diacyl-3-beta-D-galactosyl-sn-glycerol acylhydrolase | D-Galactosyldiacylglycerol + 2 H2O <=> Galactosylglycerol + 2 R total + 2 H+ | cytosol | - | UPA6_RS00475 or WP_006689027.1 | -
EPCTX: Ethanolamine-Phosphate Cytidylyltransferase | (2-Aminoethyl)phosphonate + CTP + H+ => CMP-2-aminoethylphosphonate + Diphosphate | cytosol | 2.7.7.14 | WP_006688791.1 or UPA6_RS01350 | -
G3PAT120: glycerol-3-phosphate acyltransferase (C12:0) | Dodecanoyl-ACP (n-C12:0ACP) + Glycerol 3-phosphate => 1-acyl-sn-glycerol 3-phosphate(2-) + acyl carrier protein | cytosol | 2.3.1.15 | WP_006688736.1 or (UPA6_RS01635 and UPA6_RS02835) | -
AGPAT120: 1-tetradecanoyl-sn-glycerol 3-phosphate O-acyltransferase (n-C12:0) | 1-acyl-sn-glycerol 3-phosphate(2-) + Dodecanoyl-ACP (n-C12:0ACP) => acyl carrier protein + 1,2-didodecanoyl-sn-glycerol 3-phosphate | cytosol | 2.3.1.51 | UPA6_RS02075 or WP_006688748.1 | -
DASYN120: CDP-diacylglycerol synthetase (n-C12:0) | CTP + H+ + 1,2-didodecanoyl-sn-glycerol 3-phosphate => CDP-1,2-didodecanoylglycerol + Diphosphate | cytosol | 2.7.7.41 | UPA6_RS01085 or WP_006688680.1 | -
PGSA120: Phosphatidylglycerol synthase (n-C12:0) | CDP-1,2-didodecanoylglycerol + Glycerol 3-phosphate => CMP + H+ + Phosphatidylglycerophosphate (didodecanoyl, n-C12:0) | cytosol | 2.7.8.5 | WP_010891744.1 or UPA6_RS01965 | -
G3PAT140: glycerol-3-phosphate acyltransferase (C14:0) | Glycerol 3-phosphate + Myristoyl-ACP (n-C14:0ACP) => 1-tetradecanoyl-sn-glycerol 3-phosphate + acyl carrier protein | cytosol | 2.3.1.15 | WP_006688736.1 or (UPA6_RS02835 and UPA6_RS01635) | -
ACOAAGPAT140: myristoyl-1-acylglycerol-3-phosphate O-acyltransferase | 1-tetradecanoyl-sn-glycerol 3-phosphate + Tetradecanoyl-CoA (n-C14:0CoA) => CoA + 1,2-ditetradecanoyl-sn-glycerol 3-phosphate | cytosol | 2.3.1.51 | WP_006688748.1 or UPA6_RS02075 | -
DASYN140: CDP-diacylglycerol synthetase (n-C14:0) | CTP + H+ + 1,2-ditetradecanoyl-sn-glycerol 3-phosphate => CDP-1,2-ditetradecanoylglycerol + Diphosphate | cytosol | 2.7.7.41 | UPA6_RS01085 or WP_006688680.1 | -
PGSA140: Phosphatidylglycerol synthase (n-C14:0) | CDP-1,2-ditetradecanoylglycerol + Glycerol 3-phosphate => CMP + H+ + Phosphatidylglycerophosphate (ditetradecanoyl, n-C14:0) | cytosol | 2.7.8.5 | WP_010891744.1 or UPA6_RS01965 | -
AGPAT140: 1-tetradecanoyl-sn-glycerol 3-phosphate O-acyltransferase (n-C14:0) | 1-tetradecanoyl-sn-glycerol 3-phosphate + Myristoyl-ACP (n-C14:0ACP) => acyl carrier protein + 1,2-ditetradecanoyl-sn-glycerol 3-phosphate | cytosol | 2.3.1.51 | WP_006688748.1 or UPA6_RS02075 | -
G3PAT141: glycerol-3-phosphate acyltransferase (C14:1) | Glycerol 3-phosphate + cis-tetradec-7-enoyl-[acyl-carrier protein] (n-C14:1) => 1-tetradec-7-enoyl-sn-glycerol 3-phosphate + acyl carrier protein | cytosol | 2.3.1.15 | WP_006688736.1 or (UPA6_RS01635 and UPA6_RS02835) | -
AGPAT141: 1-tetradec-7-enoyl-sn-glycerol 3-phosphate O-acyltransferase (n-C14:1) | 1-tetradec-7-enoyl-sn-glycerol 3-phosphate + cis-tetradec-7-enoyl-[acyl-carrier protein] (n-C14:1) => acyl carrier protein + 1,2-ditetradec-7-enoyl-sn-glycerol 3-phosphate | cytosol | 2.3.1.51 | UPA6_RS02075 or WP_006688748.1 | -
DASYN141: CDP-diacylglycerol synthetase (n-C14:1) | CTP + H+ + 1,2-ditetradec-7-enoyl-sn-glycerol 3-phosphate => CDP-1,2-ditetradec-7-enoylglycerol + Diphosphate | cytosol | 2.7.7.41 | UPA6_RS01085 or WP_006688680.1 | -
PGSA141: Phosphatidylglycerol synthase (n-C14:1) | CDP-1,2-ditetradec-7-enoylglycerol + Glycerol 3-phosphate => CMP + H+ + Phosphatidylglycerophosphate (ditetradec-7-enoyl, n-C14:1) | cytosol | 2.7.8.5 | WP_010891744.1 or UPA6_RS01965 | -
G3PAT160: glycerol-3-phosphate acyltransferase (C16:0) | Glycerol 3-phosphate + Palmitoyl-ACP (n-C16:0ACP) => 1-hexadecanoyl-sn-glycerol 3-phosphate + acyl carrier protein | cytosol | 2.3.1.15 | WP_006688736.1 or (UPA6_RS01635 and UPA6_RS02835) | -
ACOAAGPAT160: palmitoyl-1-acylglycerol-3-phosphate O-acyltransferase | 1-hexadecanoyl-sn-glycerol 3-phosphate + Palmitoyl-CoA (n-C16:0CoA) => CoA + 1,2-dihexadecanoyl-sn-glycerol 3-phosphate | cytosol | 2.3.1.51 | UPA6_RS02075 or WP_006688748.1 | -
DASYN160: CDP-diacylglycerol synthetase (n-C16:0) | CTP + H+ + 1,2-dihexadecanoyl-sn-glycerol 3-phosphate => CDP-1,2-dihexadecanoylglycerol + Diphosphate | cytosol | 2.7.7.41 | WP_006688680.1 or UPA6_RS01085 | -
PGSA160: Phosphatidylglycerol synthase (n-C16:0) | CDP-1,2-dihexadecanoylglycerol + Glycerol 3-phosphate => CMP + H+ + Phosphatidylglycerophosphate (dihexadecanoyl, n-C16:0) | cytosol | 2.7.8.5 | UPA6_RS01965 or WP_010891744.1 | -
AGPAT160: 1-hexadecanoyl-sn-glycerol 3-phosphate O-acyltransferase (n-C16:0) | 1-hexadecanoyl-sn-glycerol 3-phosphate + Palmitoyl-ACP (n-C16:0ACP) => acyl carrier protein + 1,2-dihexadecanoyl-sn-glycerol 3-phosphate | cytosol | 2.3.1.51 | WP_006688748.1 or UPA6_RS02075 | -
G3PAT161: glycerol-3-phosphate acyltransferase (C16:1) | Glycerol 3-phosphate + cis-hexadec-9-enoyl-[acyl-carrier protein] (n-C16:1) => 1-hexadec-9-enoyl-sn-glycerol 3-phosphate + acyl carrier protein | cytosol | 2.3.1.15 | WP_006688736.1 or (UPA6_RS02835 and UPA6_RS01635) | -
AGPAT161: 1-hexadec-7-enoyl-sn-glycerol 3-phosphate O-acyltransferase (n-C16:1) | 1-hexadec-9-enoyl-sn-glycerol 3-phosphate + cis-hexadec-9-enoyl-[acyl-carrier protein] (n-C16:1) => acyl carrier protein + 1,2-dihexadec-9-enoyl-sn-glycerol 3-phosphate | cytosol | 2.3.1.51 | WP_006688748.1 or UPA6_RS02075 | -
DASYN161: CDP-diacylglycerol synthetase (n-C16:1) | CTP + H+ + 1,2-dihexadec-9-enoyl-sn-glycerol 3-phosphate => CDP-1,2-dihexadec-9-enoylglycerol + Diphosphate | cytosol | 2.7.7.41 | WP_006688680.1 or UPA6_RS01085 | -
PGSA161: Phosphatidylglycerol synthase (n-C16:1) | CDP-1,2-dihexadec-9-enoylglycerol + Glycerol 3-phosphate => CMP + H+ + Phosphatidylglycerophosphate (dihexadec-9-enoyl, n-C16:1) | cytosol | 2.7.8.5 | UPA6_RS01965 or WP_010891744.1 | -
G3PAT180: glycerol-3-phosphate acyltransferase (C18:0) | Glycerol 3-phosphate + Octadecanoyl-ACP (n-C18:0ACP) => 1-octadecanoyl-sn-glycerol 3-phosphate + acyl carrier protein | cytosol | 2.3.1.15 | WP_006688736.1 or (UPA6_RS01635 and UPA6_RS02835) | -
ACOAAGPAT180: stearoyl-1-acylglycerol-3-phosphate O-acyltransferase | 1-octadecanoyl-sn-glycerol 3-phosphate + Stearoyl-CoA (n-C18:0CoA) => CoA + 1,2-dioctadecanoyl-sn-glycerol 3-phosphate | cytosol | 2.3.1.51 | UPA6_RS02075 or WP_006688748.1 | -
DASYN180: CDP-diacylglycerol synthetase (n-C18:0) | CTP + H+ + 1,2-dioctadecanoyl-sn-glycerol 3-phosphate => CDP-1,2-dioctadecanoylglycerol + Diphosphate | cytosol | 2.7.7.41 | WP_006688680.1 or UPA6_RS01085 | -
PGSA180: Phosphatidylglycerol synthase (n-C18:0) | CDP-1,2-dioctadecanoylglycerol + Glycerol 3-phosphate => CMP + H+ + Phosphatidylglycerophosphate (dioctadecanoyl, n-C18:0) | cytosol | 2.7.8.5 | WP_010891744.1 or UPA6_RS01965 | -
PGPP180: phosphatidylglycerol phosphate phosphatase (n-C18:0) | H2O + Phosphatidylglycerophosphate (dioctadecanoyl, n-C18:0) => Phosphatidylglycerol (dioctadecanoyl, n-C18:0) + phosphate | cytosol | 3.1.3.27 | - | -
PSSA180: Phosphatidylserine syntase (n-C18:0) | CDP-1,2-dioctadecanoylglycerol + L-serine => CMP + H+ + phosphatidylserine (dioctadecanoyl, n-C18:0) | cytosol | 2.7.8.8 | - | -
PSD180: Phosphatidylserine decarboxylase (n-C18:0) | H+ + phosphatidylserine (dioctadecanoyl, n-C18:0) => CO2 + phosphatidylethanolamine (dioctadecanoyl, n-C18:0) | cytosol | 4.1.1.65 | - | -
AGPAT180: 1-octadecanoyl-sn-glycerol 3-phosphate O-acyltransferase (n-C18:0) | 1-octadecanoyl-sn-glycerol 3-phosphate + Octadecanoyl-ACP (n-C18:0ACP) => acyl carrier protein + 1,2-dioctadecanoyl-sn-glycerol 3-phosphate | cytosol | 2.3.1.51 | WP_006688748.1 or UPA6_RS02075 | -
G3PAT181: glycerol-3-phosphate acyltransferase (C18:1) | Glycerol 3-phosphate + cis-octadec-11-enoyl-[acyl-carrier protein] (n-C18:1) => 1-octadec-11-enoyl-sn-glycerol 3-phosphate + acyl carrier protein | cytosol | 2.3.1.15 | WP_006688736.1 or (UPA6_RS02835 and UPA6_RS01635) | -
AGPAT181: 1-octadec-7-enoyl-sn-glycerol 3-phosphate O-acyltransferase (n-C18:1) | 1-octadec-11-enoyl-sn-glycerol 3-phosphate + cis-octadec-11-enoyl-[acyl-carrier protein] (n-C18:1) => acyl carrier protein + 1,2-dioctadec-11-enoyl-sn-glycerol 3-phosphate | cytosol | 2.3.1.51 | WP_006688748.1 or UPA6_RS02075 | -
DASYN181: CDP-diacylglycerol synthetase (n-C18:1) | CTP + H+ + 1,2-dioctadec-11-enoyl-sn-glycerol 3-phosphate => CDP-1,2-dioctadec-11-enoylglycerol + Diphosphate | cytosol | 2.7.7.41 | UPA6_RS01085 or WP_006688680.1 | -
PGSA181: Phosphatidylglycerol synthase (n-C18:1) | CDP-1,2-dioctadec-11-enoylglycerol + Glycerol 3-phosphate => CMP + H+ + Phosphatidylglycerophosphate (dioctadec-11-enoyl, n-C18:1) | cytosol | 2.7.8.5 | UPA6_RS01965 or WP_010891744.1 | -
G3PATAI15: anteisopentadecanoyl-glycerol-3-phosphate O-acyltransferase | fa4coa,Anteiso-C15:0 CoA Anteisopentadecanoyl-CoA + Glycerol 3-phosphate + H+ => 1-anteisopentadecanoyl-sn-glycerol 3-phosphate (12-methyl-tetradecanoyl, anteiso-C15) + CoA | cytosol | 2.3.1.15 | WP_006688736.1 or (UPA6_RS02835 and UPA6_RS01635) | -
ACOAAGPATAI15: anteisopentadecanoyl-1-acylglycerol-3-phosphate O-acyltransferase | 1-anteisopentadecanoyl-sn-glycerol 3-phosphate (12-methyl-tetradecanoyl, anteiso-C15) + fa4coa,Anteiso-C15:0 CoA Anteisopentadecanoyl-CoA => CoA + H+ + 1,2-dianteisopentadecanoyl-sn-glycerol 3-phosphate (12-methyl-tetradecanoyl, anteiso-C15) | cytosol | 2.3.1.51 | UPA6_RS02075 or WP_006688748.1 | -
DASYNAI15: anteisopentadecanoyl-phosphatidate cytidylyltransferase | CTP + H+ + 1,2-dianteisopentadecanoyl-sn-glycerol 3-phosphate (12-methyl-tetradecanoyl, anteiso-C15) => CDP-1,2-dianteisopentadecanoylglycerol (12-methyl-tetradecanoyl, anteiso-C15) + Diphosphate | cytosol | 2.7.7.41 | WP_006688680.1 or UPA6_RS01085 | -
PGSAAI15: anteisopentadecanoyl-CDPdiacylglycerolsn-glycerol-3-phosphate 3-phosphatidyltransferase | CDP-1,2-dianteisopentadecanoylglycerol (12-methyl-tetradecanoyl, anteiso-C15) + Glycerol 3-phosphate => CMP + H+ + Phosphatidylglycerophosphate (12-methyl-tetradecanoyl, anteiso-C15) | cytosol | 2.7.8.5 | WP_010891744.1 or UPA6_RS01965 | -
G3PATI14: isotetradecanoyl-glycerol-3-phosphate O-acyltransferase | Glycerol 3-phosphate + H+ + fa1coa,Iso-C14:0 CoA Isotetradecanoyl-CoA => 1-isotetradecanoyl-sn-glycerol 3-phosphate (12-methyl-tridecanoyl, iso-C14) + CoA | cytosol | 2.3.1.15 | WP_006688736.1 or (UPA6_RS01635 and UPA6_RS02835) | -
ACOAAGPATI14: isotetradecanoyl-1-acylglycerol-3-phosphate O-acyltransferase | 1-isotetradecanoyl-sn-glycerol 3-phosphate (12-methyl-tridecanoyl, iso-C14) + fa1coa,Iso-C14:0 CoA Isotetradecanoyl-CoA => CoA + H+ + 1,2-diisotetradecanoyl-sn-glycerol 3-phosphate (12-methyl-tridecanoyl, iso-C14) | cytosol | 2.3.1.51 | UPA6_RS02075 or WP_006688748.1 | -
DASYNI14: isotetradecanoyl-phosphatidate cytidylyltransferase | CTP + H+ + 1,2-diisotetradecanoyl-sn-glycerol 3-phosphate (12-methyl-tridecanoyl, iso-C14) => CDP-1,2-diisotetradecanoylglycerol (12-methyl-tridecanoyl, iso-C14) + Diphosphate | cytosol | 2.7.7.41 | WP_006688680.1 or UPA6_RS01085 | -
PGSAI14: isotetradecanoyl-CDPdiacylglycerolsn-glycerol-3-phosphate 3-phosphatidyltransferase | CDP-1,2-diisotetradecanoylglycerol (12-methyl-tridecanoyl, iso-C14) + Glycerol 3-phosphate => CMP + H+ + Phosphatidylglycerophosphate (12-methyltridecanoyl, iso-C14) | cytosol | 2.7.8.5 | WP_010891744.1 or UPA6_RS01965 | -
G3PATI15: isopentadecanoyl-glycerol-3-phosphate O-acyltransferase | Glycerol 3-phosphate + H+ + fa3coa,Iso-C15:0 CoA Isopentadecanoyl-CoA => 1-isopentadecanoyl-sn-glycerol 3-phosphate (13-methyl-tetradecanoyl, iso-C15) + CoA | cytosol | 2.3.1.15 | WP_006688736.1 or (UPA6_RS02835 and UPA6_RS01635) | -
ACOAAGPATI15: isopentadecanoyl-1-acylglycerol-3-phosphate O-acyltransferase | 1-isopentadecanoyl-sn-glycerol 3-phosphate (13-methyl-tetradecanoyl, iso-C15) + fa3coa,Iso-C15:0 CoA Isopentadecanoyl-CoA => CoA + H+ + 1,2-diisopentadecanoyl-sn-glycerol 3-phosphate (13-methyl-tetradecanoyl, iso-C15) | cytosol | 2.3.1.51 | WP_006688748.1 or UPA6_RS02075 | -
DASYNI15: isopentadecanoyl-phosphatidate cytidylyltransferase | CTP + H+ + 1,2-diisopentadecanoyl-sn-glycerol 3-phosphate (13-methyl-tetradecanoyl, iso-C15) => CDP-1,2-diisopentadecanoylglycerol (13-methyl-tetradecanoyl, iso-C15) + Diphosphate | cytosol | 2.7.7.41 | UPA6_RS01085 or WP_006688680.1 | -
PGSAI15: isopentadecanoyl-CDPdiacylglycerolsn-glycerol-3-phosphate 3-phosphatidyltransferase | CDP-1,2-diisopentadecanoylglycerol (13-methyl-tetradecanoyl, iso-C15) + Glycerol 3-phosphate => CMP + H+ + Phosphatidylglycerophosphate (13-methyltetradecanoyl, iso-C15) | cytosol | 2.7.8.5 | UPA6_RS01965 or WP_010891744.1 | -
G3PATI16: isohexadecanoyl-glycerol-3-phosphate O-acyltransferase | Glycerol 3-phosphate + H+ + fa6coa,Iso-C16:0 CoA Isohexadecanoyl-CoA => 1-isohexadecanoyl-sn-glycerol 3-phosphate (14-methyl-pentadecanoyl, iso-C16) + CoA | cytosol | 2.3.1.15 | WP_006688736.1 or (UPA6_RS02835 and UPA6_RS01635) | -
ACOAAGPATI16: isohexadecanoyl-1-acylglycerol-3-phosphate O-acyltransferase | 1-isohexadecanoyl-sn-glycerol 3-phosphate (14-methyl-pentadecanoyl, iso-C16) + fa6coa,Iso-C16:0 CoA Isohexadecanoyl-CoA => CoA + H+ + 1,2-diisohexadecanoyl-sn-glycerol 3-phosphate (14-methyl-pentadecanoyl, iso-C16) | cytosol | 2.3.1.51 | WP_006688748.1 or UPA6_RS02075 | -
DASYNI16: isohexadecanoyl-phosphatidate cytidylyltransferase | CTP + H+ + 1,2-diisohexadecanoyl-sn-glycerol 3-phosphate (14-methyl-pentadecanoyl, iso-C16) => CDP-1,2-diisohexadecanoylglycerol (14-methyl-pentadecanoyl, iso-C16) + Diphosphate | cytosol | 2.7.7.41 | WP_006688680.1 or UPA6_RS01085 | -
PGSAI16: isohexadecanoyl-CDPdiacylglycerolsn-glycerol-3-phosphate 3-phosphatidyltransferase | CDP-1,2-diisohexadecanoylglycerol (14-methyl-pentadecanoyl, iso-C16) + Glycerol 3-phosphate => CMP + H+ + Phosphatidylglycerophosphate (14-methylpentadecanoyl, iso-C16) | cytosol | 2.7.8.5 | UPA6_RS01965 or WP_010891744.1 | -
G3PD1: Glycerol-3-Phosphate Dehydrogenase (NAD) | Glycerol 3-phosphate + NAD+ <=> Dihydroxyacetone phosphate + H+ + NADH | cytosol | 1.1.1.94 | UPA6_RS01750 or UPA6_RS01750 | -
G3PD2: glycerol-3-phosphate dehydrogenase (NADP) | Glycerol 3-phosphate + NADP+ => Dihydroxyacetone phosphate + H+ + NADPH | cytosol | 1.1.1.94 | UPA6_RS01750 or UPA6_RS01750 | -
PETHCT: Phosphoethanolamine Cytidyltransferase | CTP + O-phosphonatoethanaminium(1-) + H+ => CDP-ethanolamine(1-) + Diphosphate | cytosol | 2.7.7.14 | UPA6_RS01350 or WP_006688791.1 | -